Arginine and proline metabolism in Saccharopolyspora erythraea NRRL 2338
Subsystem of KBase model GCF_000062885.1, a genome-scale metabolic model of Saccharopolyspora erythraea NRRL 2338. It holds 30 reactions and 46 genes.
The model file names no subsystems; reactions are grouped by the subsystem or pathway that their identifiers have in BiGG, VMH, KEGG or MetaCyc, so a group may be only a fragment of its pathway.

1. trans-4-Hydroxy-L-proline 2-epimerase (rxn02360_c0), EC 5.1.1.8
   trans-4-Hydroxy-L-proline <-> cis-4-Hydroxy-D-proline  (cytosol)
   Genes: SACE_RS15760

2. cis-4-Hydroxy-D-proline:oxygen oxidoreductase (deaminating) (rxn02946_c0), EC 1.4.3.3
   O2 + cis-4-Hydroxy-D-proline -> H2O2 + H+ + 1-Pyrroline-4-hydroxy-2-carboxylate  (cytosol)
   Genes: SACE_RS15740 and SACE_RS04785

3. 1-Pyrroline-4-hydroxy-2-carboxylate aminohydrolase (decyclizing) (rxn01635_c0), EC 3.5.4.22
   NH3 + 2,5-Dioxopentanoate -> H2O + H+ + 1-Pyrroline-4-hydroxy-2-carboxylate  (cytosol)
   Genes: SACE_RS15755

4. L-Arginine iminohydrolase (rxn00395_c0), EC 3.5.3.6
   H2O + L-Arginine -> NH3 + Citrulline  (cytosol)
   Genes: SACE_RS00625

5. D-Proline:oxygen oxidoreductase (deaminating) (rxn02071_c0), EC 1.4.3.3
   O2 + D-Proline -> H2O2 + H+ + 1-Pyrroline-2-carboxylate  (cytosol)
   Genes: SACE_RS15740 and SACE_RS04785

6. N2-Acetyl-L-ornithine:2-oxoglutarate aminotransferase (rxn01637_c0), EC 2.6.1.11
   2-Oxoglutarate + N-Acetylornithine <-> L-Glutamate + 2-Acetamido-5-oxopentanoate  (cytosol)
   Genes: SACE_RS25390

7. ATP:L-glutamate 5-phosphotransferase (rxn00179_c0), EC 2.7.2.11
   ATP + L-Glutamate <-> ADP + L-Glutamyl 5-phosphate  (cytosol)
   Genes: proB

8. L-glutamate-5-semialdehyde:NADP+ 5-oxidoreductase (phosphorylating) (rxn02373_c0), EC 1.2.1.41
   NADPH + H+ + L-Glutamyl 5-phosphate -> NADP + Phosphate + L-Glutamate5-semialdehyde  (cytosol)
   Genes: SACE_RS06975

9. L-glutamate 5-semialdehyde dehydratase (spontaneous) (rxn02374_c0)
   L-Glutamate5-semialdehyde -> H2O + H+ + 1-Pyrroline-5-carboxylate  (cytosol)

10. Proline dehydrogenase (rxn09188_c0), EC 1.5.99.8
   FAD + L-Proline <-> FADH2 + 1-Pyrroline-5-carboxylate  (cytosol)
   Genes: SACE_RS09690

11. L-Proline:NADP+ 5-oxidoreductase (rxn00931_c0), EC 1.5.1.2
   NADP + L-Proline <-> NADPH + 2 H+ + 1-Pyrroline-5-carboxylate  (cytosol)
   Genes: proC

12. L-Proline:NAD+ 5-oxidoreductase (rxn00929_c0), EC 1.5.1.2
   NAD + L-Proline <-> NADH + 2 H+ + 1-Pyrroline-5-carboxylate  (cytosol)
   Genes: proC

13. L-Ornithine:2-oxo-acid aminotransferase (rxn00467_c0), EC 2.6.1.13
   2-Oxoglutarate + Ornithine <-> L-Glutamate + L-Glutamate5-semialdehyde  (cytosol)
   Genes: rocD and SACE_RS12880

14. Acetyl-CoA:L-glutamate N-acetyltransferase (rxn00192_c0), EC 2.3.1.1
   Acetyl-CoA + L-Glutamate -> CoA + H+ + N-Acetyl-L-glutamate  (cytosol)
   Genes: argJ

15. N2-Acetyl-L-ornithine:L-glutamate N-acetyltransferase (rxn01636_c0), EC 2.3.1.35
   L-Glutamate + N-Acetylornithine <-> Ornithine + N-Acetyl-L-glutamate  (cytosol)
   Genes: argJ

16. L-ornithine ammonia-lyase (cyclizing; L-proline-forming) (rxn00471_c0), EC 4.3.1.12
   Ornithine -> NH3 + L-Proline  (cytosol)
   Genes: SACE_RS18805 and sbnA and sbnB and sbnA and sbnB

17. N2-Acetyl-L-ornithine amidohydrolase (rxn00469_c0), EC 3.5.1.14, 3.5.1.16
   H2O + N-Acetylornithine <-> Acetate + Ornithine  (cytosol)
   Genes: SACE_RS15545 and SACE_RS32030

18. Carbamoyl-phosphate:L-ornithine carbamoyltransferase (rxn01019_c0), EC 2.1.3.3
   Ornithine + Carbamoylphosphate -> Phosphate + H+ + Citrulline  (cytosol)
   Genes: SACE_RS20810 and argF

19. L-ornithine carboxy-lyase (putrescine-forming) (rxn00470_c0), EC 4.1.1.17
   Ornithine + H+ -> CO2 + Putrescine  (cytosol)

20. putrescine:2-oxoglutarate aminotransferase (rxn00856_c0), EC 2.6.1.29, 2.6.1.82
   2-Oxoglutarate + Putrescine <-> L-Glutamate + 4-Aminobutanal  (cytosol)
   Genes: pigE

21. 4-Aminobutyraldehyde:NAD+ oxidoreductase (rxn01459_c0), EC 1.2.1.3
   H2O + NADP + 4-Aminobutanal -> NADPH + 2 H+ + GABA  (cytosol)
   Genes: SACE_RS23885 and SACE_RS19255 and exaC and SACE_RS12690 and SACE_RS31585 and SACE_RS06565 and exaC and SACE_RS19950 and SACE_RS12815 and SACE_RS14045 and SACE_RS31580 and SACE_RS30010

22. 4-aminobutanal:NAD+ 1-oxidoreductase (rxn01851_c0), EC 1.2.1.-, 1.2.1.19, 1.2.1.3
   H2O + NAD + 4-Aminobutanal -> NADH + 2 H+ + GABA  (cytosol)
   Genes: (SACE_RS23885 and SACE_RS19255 and exaC and SACE_RS12690 and SACE_RS31585 and SACE_RS06565 and exaC and SACE_RS19950 and SACE_RS12815 and SACE_RS14045 and SACE_RS31580 and SACE_RS30010) or (SACE_RS28845 and SACE_RS18300 and SACE_RS27175)

23. ATP:N-acetyl-L-glutamate 5-phosphotransferase (rxn01917_c0), EC 2.7.2.8
   ATP + N-Acetyl-L-glutamate <-> ADP + n-acetylglutamyl-phosphate  (cytosol)
   Genes: argB

24. N-acetyl-L-glutamate-5-semialdehyde:NADP+ 5-oxidoreductase (phosphrylating) (rxn02465_c0), EC 1.2.1.38
   NADPH + H+ + n-acetylglutamyl-phosphate -> NADP + Phosphate + 2-Acetamido-5-oxopentanoate  (cytosol)
   Genes: argC

25. L-Glutamate 5-semialdehyde:NAD+ oxidoreductase (rxn00183_c0), EC 1.2.1.88, 1.5.1.12
   H2O + NAD + L-Glutamate5-semialdehyde -> NADH + L-Glutamate + 2 H+  (cytosol)
   Genes: pruA

26. 4-Guanidinobutanamide amidohydrolase (rxn02275_c0), EC 3.5.1.4
   H2O + 4-Guanidinobutanamide -> NH3 + 4-Guanidinobutanoate  (cytosol)
   Genes: SACE_RS27765

27. L-Arginine amidinohydrolase (rxn00394_c0), EC 3.5.3.1
   H2O + L-Arginine -> Ornithine + Urea  (cytosol)
   Genes: SACE_RS23090 and SACE_RS16295 and SACE_RS23085

28. trans-4-Hydroxy-L-proline:(acceptor) oxidoreductase (rxn02359_c0), EC 1.5.-.-
   FAD + trans-4-Hydroxy-L-proline <-> FADH2 + 3-Hydroxy-L-1-pyrroline-5-carboxylate  (cytosol)
   Genes: SACE_RS09690

29. Urea-1-carboxylate amidohydrolase (rxn00002_c0), EC 3.5.1.54
   H2O + 3 H+ + Allophanate -> 2 CO2 + 2 NH3  (cytosol)
   Genes: SACE_RS07620 and SACE_RS07625

30. L-Arginine,NADPH:oxygen oxidoreductase (N-(omega)-hydroxyarginine-forming) (rxn00400_c0), EC 1.14.13.39
   NADPH + O2 + L-Arginine + H+ -> H2O + NADP + N-(omega)-Hydroxyarginine  (cytosol)
   Genes: SACE_RS28015 and SACE_RS35020